Butanoate metabolism in Proteus penneri ATCC 35198
Subsystem of Proteus mirabilis ATCC 35198 (AlGepe/BioDataAnalysis), a genome-scale metabolic model of Proteus penneri ATCC 35198. It holds 5 reactions and 16 genes.

reaction | equation | compartment | EC | gene rule | PMID
(S)-3-Hydroxybutanoyl-coa[c] 3-epimerase | (S)-3-hydroxybutanoyl-CoA(4-) <-> (R)-3-hydroxybutanoyl-CoA(4-) | cytosol | 5.1.2.3 | g.1703.peg.1910 or g.1703.peg.1008 or g.1703.peg.3191 or g.1703.peg.3575 or g.1703.peg.3735 or g.1703.peg.3232 or g.1703.peg.1659 or g.1703.peg.3232 or g.1703.peg.3735 or g.1703.peg.1659 or g.1703.peg.1008 or g.1703.peg.3191 or g.1703.peg.3575 or g.1703.peg.1910 | -
acetolactate decarboxylase | H+ + (S)-2-Acetolactate -> CO2 + (R)-Acetoin | cytosol | 4.1.1.5 | g.1703.peg.2833 or g.1703.peg.2166 | -
acyl-CoA dehydrogenase (butanoyl-CoA) | H+ + NADH + crotonoyl-CoA(4-) <-> NAD+ + Butanoyl-CoA | cytosol | 1.3.8.1 | g.1703.peg.759 or g.1703.peg.2066 or g.1703.peg.327 or g.1703.peg.2641 | -
acyl-CoA dehydrogenase (hexanoyl-CoA) | H+ + NADH + trans-Hex-2-enoyl-CoA <-> NAD+ + Hexanoyl-CoA (n-C6:0CoA) | cytosol | 1.3.8.1 | g.1703.peg.759 | -
succinate-semialdehyde dehydrogenase (NADP), reversible | H2O + NADP+ + Succinic semialdehyde <-> 2 H+ + NADPH + Succinate | cytosol | 1.2.1.16 | g.1703.peg.1806 or g.1703.peg.1666 or g.1703.peg.1271 | -